A KEGG organism pathway
Organism: Pseudomonas sp. LPH1 (Prokaryotes > Bacteria > other Gammaproteobacteria > Pseudomonas)
Genes are placed on KEGG's reference pathway by orthology. The organism may not use every step.
Only part of this genome's gene assignments is listed here.

## Reactions
- p-Tolualdehyde => Toluate. p-Tolualdehyde + NADP+ + H2O <=> Toluate + NADPH + H+ (R05289, EC 1.2.1.28). Catalysed by benzaldehyde dehydrogenase (NAD): BHQ29_09490.
- 2-Methylbenzaldehyde => o-Toluate. 2-Methylbenzaldehyde + NADP+ + H2O <=> o-Toluate + NADPH + H+ (R05663, EC 1.2.1.28). Catalysed by benzaldehyde dehydrogenase (NAD): BHQ29_09490.
- 3-Methylbenzaldehyde => m-Methylbenzoate. 3-Methylbenzaldehyde + NADP+ + H2O <=> m-Methylbenzoate + NADPH + H+ (R05664, EC 1.2.1.28). Catalysed by benzaldehyde dehydrogenase (NAD): BHQ29_09490.
- Benzaldehyde => Benzoate. Benzaldehyde + NAD+ + H2O <=> Benzoate + NADH + H+ (R01419, EC 1.2.1.28). Catalysed by benzaldehyde dehydrogenase (NAD): BHQ29_09490.
- 3,4-Dihydroxybenzoate => 3-Carboxy-cis,cis-muconate. 3,4-Dihydroxybenzoate + Oxygen <=> 3-Carboxy-cis,cis-muconate (R01631, EC 1.13.11.3). Catalysed by protocatechuate 3,4-dioxygenase, beta subunit: BHQ29_02495.
- 3-Hydroxybenzaldehyde => 3-Hydroxybenzoate. 3-Hydroxybenzaldehyde + NAD+ + H2O <=> 3-Hydroxybenzoate + NADH + H+ (R07667, EC 1.2.1.28). Catalysed by benzaldehyde dehydrogenase (NAD): BHQ29_09490.

This pathway is Degradation of aromatic compounds - Pseudomonas sp. LPH1.
KEGG pathway pslp01220
Class: Pathway map
